Carnobacterium_maltaromaticum_S39_bc39__testmultiplegenomes.RAST.fbamodel (TheMEMOLab/SalmonMicrobialGenomeAtlas_SMGA): Propanoate metabolism
Organism: Carnobacterium maltaromaticum
6 reactions and 14 genes.
The model file names no subsystems; reactions are grouped by the subsystem or pathway that their identifiers have in BiGG, VMH, KEGG or MetaCyc, so a group may be only a fragment of its pathway.

- CoA + 2-Oxobutyrate <=> Formate + Propionyl-CoA in the cytosol_0. propanoyl CoA formate C propanoyltransferase (EC 2.3.1.-, 2.3.1.54), encoded by Carnobacterium_maltaromaticum_S39_bc39__testmultiplegenomes.RAST.CDS.2370 or Carnobacterium_maltaromaticum_S39_bc39__testmultiplegenomes.RAST.CDS.2371 or Carnobacterium_maltaromaticum_S39_bc39__testmultiplegenomes.RAST.CDS.2372.
- Phosphate + Propionyl-CoA <=> CoA + Propionyl phosphate in the cytosol_0. propanoyl CoA phosphate propanoyltransferase (EC 2.3.1.-, 2.3.1.222, 2.3.1.8), encoded by Carnobacterium_maltaromaticum_S39_bc39__testmultiplegenomes.RAST.CDS.912.
- Glycerone-phosphate => Phosphate + 2-Oxopropanal in the cytosol_0. glycerone phosphate phosphate lyase methylglyoxal forming (EC 4.2.3.3), encoded by Carnobacterium_maltaromaticum_S39_bc39__testmultiplegenomes.RAST.CDS.3971.
- NADPH + H+ + 2-Oxopropanal <=> NADP + Acetol in the cytosol_0. aldose reductase (methylglyoxal) (EC 1.1.1.-), encoded by Carnobacterium_maltaromaticum_S39_bc39__testmultiplegenomes.RAST.CDS.1601 or Carnobacterium_maltaromaticum_S39_bc39__testmultiplegenomes.RAST.CDS.1602.
- Acetate + Acetoacetyl-CoA => Acetyl-CoA + Acetoacetate in the cytosol_0. Acetoacetyl-CoA:acetate CoA-transferase (EC 2.8.3.-, 2.8.3.8), encoded by Carnobacterium_maltaromaticum_S39_bc39__testmultiplegenomes.RAST.CDS.1304.
- NADH + H+ + Propanal <=> NAD + Optal in the cytosol_0. Propane-1,3-diol:NAD+ 1-oxidoreductase (EC 1.1.1.1, 1.1.1.202), encoded by Carnobacterium_maltaromaticum_S39_bc39__testmultiplegenomes.RAST.CDS.2911 or Carnobacterium_maltaromaticum_S39_bc39__testmultiplegenomes.RAST.CDS.2914 or Carnobacterium_maltaromaticum_S39_bc39__testmultiplegenomes.RAST.CDS.2206 or Carnobacterium_maltaromaticum_S39_bc39__testmultiplegenomes.RAST.CDS.2913 or Carnobacterium_maltaromaticum_S39_bc39__testmultiplegenomes.RAST.CDS.2912 or Carnobacterium_maltaromaticum_S39_bc39__testmultiplegenomes.RAST.CDS.2910.